# Cardiolipin Biosynthesis CL(i-13:0/i-20:0/i-13:0/i-16:0) (SMP0059640, PW060579)

Organism: Homo sapiens
Category: Disease

## Description
Cardiolipin (CL) is an important component of the inner mitochondrial membrane where it constitutes about 20% of the total lipid composition. It is essential for the optimal function of numerous enzymes that are involved in mitochondrial energy metabolism. (Wikipedia) Cardiolipin biosynthesis occurs mainly in the mitochondria, but there also exists an alternative synthesis route for CDP-diacylglycerol that takes place in the endoplasmic reticulum. This second route may supplement this pathway. All membrane-localized enzymes are coloured dark green in the image. First, dihydroxyacetone phosphate (or glycerone phosphate) from glycolysis is used by the cytosolic enzyme glycerol-3-phosphate dehydrogenase [NAD(+)] to synthesize sn-glycerol 3-phosphate. Second, the mitochondrial outer membrane enzyme glycerol-3-phosphate acyltransferase esterifies an acyl-group to the sn-1 position of sn-glycerol 3-phosphate to form 1-acyl-sn-glycerol 3-phosphate (lysophosphatidic acid or LPA). Third, the enzyme 1-acyl-sn-glycerol-3-phosphate acyltransferase converts LPA into phosphatidic acid (PA or 1,2-diacyl-sn-glycerol 3-phosphate) by esterifying an acyl-group to the sn-2 position of the glycerol backbone. PA is then transferred to the inner mitochondrial membrane to continue cardiolipin synthesis. Fourth, magnesium-dependent phosphatidate cytidylyltransferase catalyzes the conversion of PA into CDP-diacylglycerol. Fifth, CDP-diacylglycerol--glycerol-3-phosphate 3-phosphatidyltransferase synthesizes phosphatidylglycerophosphate (PGP). Sixth, phosphatidylglycerophosphatase and protein-tyrosine phosphatase dephosphorylates PGP to form phosphatidylglycerol (PG). Last, cardiolipin synthase catalyzes the synthesis of cardiolipin by transferring a phosphatidyl group from a second CDP-diacylglycerol to PG. It requires a divalent metal cation cofactor. Newly synthesized cardiolipins undergo remodeling, a process carried out by the enzyme tafazzin. A mutated tafazzin gene disrupts this post-synthetic remodeling and causes Barth syndrome (BTHS), an X-linked human disease (PMID: 16973164). BTHS patients seem to lack acyl specificity and consequently, many potential cardiolipin species can exist (PMID: 16226238).

## Steps
1. NADH + Dihydroxyacetone phosphate + Hydrogen Ion => NAD + Glycerol 3-phosphate; enzyme: Glycerol-3-phosphate dehydrogenase [NAD(+)], cytoplasmic (GPD1)
2. Isotridecanoyl-CoA + Glycerol 3-phosphate => Coenzyme A + LPA(i-13:0/0:0); enzyme: Glycerol-3-phosphate acyltransferase 1, mitochondrial (GPAM)
3. LPA(i-13:0/0:0) + Isoeicosanoyl-CoA => Coenzyme A + PA(i-13:0/i-20:0); enzyme: 1-acyl-sn-glycerol-3-phosphate acyltransferase epsilon (AGPAT5)
4. Cytidine triphosphate + PA(i-13:0/i-20:0) => CDP-DG(i-13:0/i-20:0) + Pyrophosphate; enzyme: Phosphatidate cytidylyltransferase 2 (CDS2); EC 2.7.7.41
5. CDP-DG(i-13:0/i-20:0) + Glycerol 3-phosphate => Cytidine monophosphate + PGP(i-13:0/i-20:0); enzyme: CDP-diacylglycerol--glycerol-3-phosphate 3-phosphatidyltransferase, mitochondrial (PGS1); EC 2.7.8.5
6. Water + PGP(i-13:0/i-20:0) => PG(i-13:0/i-20:0) + Phosphate; enzyme: Phosphatidylglycerophosphatase and protein-tyrosine phosphatase 1 (PTPMT1)
7. PG(i-13:0/i-20:0) + CDP-DG(i-13:0/i-16:0) => Cytidine monophosphate + CL(i-13:0/i-20:0/i-13:0/i-16:0); enzyme: Cardiolipin synthase (CRLS1)

## Linked pathways
Glycolysis via Dihydroxyacetone phosphate

## Proteins
Phosphatidate cytidylyltransferase 2 (CDS2, O95674); Cardiolipin synthase (CRLS1, Q9UJA2); CDP-diacylglycerol--glycerol-3-phosphate 3-phosphatidyltransferase, mitochondrial (PGS1, Q32NB8); Glycerol-3-phosphate acyltransferase 1, mitochondrial (GPAM, Q9HCL2); Glycerol-3-phosphate dehydrogenase [NAD(+)], cytoplasmic (GPD1, P21695); Phosphatidylglycerophosphatase and protein-tyrosine phosphatase 1 (PTPMT1, Q8WUK0); 1-acyl-sn-glycerol-3-phosphate acyltransferase epsilon (AGPAT5, Q9NUQ2)

## Metabolites
CDP-DG(i-13:0/i-16:0); CDP-DG(i-13:0/i-20:0); CL(i-13:0/i-20:0/i-13:0/i-16:0); Coenzyme A; Cytidine monophosphate; Cytidine triphosphate; Dihydroxyacetone phosphate; Glycerol 3-phosphate; Hydrogen Ion; Isoeicosanoyl-CoA; Isotridecanoyl-CoA; LPA(i-13:0/0:0); NAD; NADH; PA(i-13:0/i-20:0); PG(i-13:0/i-20:0); PGP(i-13:0/i-20:0); Phosphate; Pyrophosphate; Water

## References
PMID 16678169, PMID 21173190, PMID 22409430, PMID 18238778, PMID 16460752, PMID 24549054, PMID 7772607, PMID 14702039, PMID 17974005